Pathway: Biosynthesis of cofactors - Klebsiella sp. CTHL.F3a (part 2 of 2)
KEGG pathway klc01240
Organism: Klebsiella sp. CTHL.F3a (Prokaryotes > Bacteria > Enterobacteria > Klebsiella)
Projected from a reference pathway through KEGG orthologs, so not all of it need apply to this organism.

NAD biosynthesis, aspartate => quinolinate => NAD (module M00115, complete in this genome):
(3) Quinolinate => Nicotinate D-ribonucleotide. Nicotinate D-ribonucleotide + Diphosphate + CO2 <=> Quinolinate + 5-Phospho-alpha-D-ribose 1-diphosphate (R03348, EC 2.4.2.19). Catalysed by nicotinate-nucleotide pyrophosphorylase (carboxylating): nadC (K7H21_23385).
(4) Nicotinate D-ribonucleotide => Deamino-NAD+. ATP + Nicotinate D-ribonucleotide <=> Diphosphate + Deamino-NAD+ (R03005, EC 2.7.7.18). Catalysed by nicotinate-nucleotide adenylyltransferase: nadD (K7H21_20005).
(5) Deamino-NAD+ => NAD+. ATP + Deamino-NAD+ + Ammonia <=> AMP + Diphosphate + NAD+ (R00189, EC 6.3.1.5). Catalysed by NAD+ synthase: nadE (K7H21_16340).

Pyridoxal phosphate biosynthesis, erythrose-4P => pyridoxal-P (module M00124, complete in this genome):
(1) D-Erythrose 4-phosphate <=> 4-Phospho-D-erythronate. D-Erythrose 4-phosphate + NAD+ + H2O <=> 4-Phospho-D-erythronate + NADH + H+ (R01825, EC 1.2.1.72). Catalysed by D-erythrose 4-phosphate dehydrogenase: epd (K7H21_04070).
(2) 4-Phospho-D-erythronate <=> 2-Oxo-3-hydroxy-4-phosphobutanoate. 4-Phospho-D-erythronate + NAD+ <=> 2-Oxo-3-hydroxy-4-phosphobutanoate + NADH + H+ (R04210, EC 1.1.1.290). Catalysed by erythronate-4-phosphate dehydrogenase: pdxB (K7H21_07965).
(3) 2-Oxo-3-hydroxy-4-phosphobutanoate <=> O-Phospho-4-hydroxy-L-threonine. O-Phospho-4-hydroxy-L-threonine + 2-Oxoglutarate <=> 2-Oxo-3-hydroxy-4-phosphobutanoate + L-Glutamate (R05085, EC 2.6.1.52). Catalysed by phosphoserine aminotransferase: serC (K7H21_18130).
(4) O-Phospho-4-hydroxy-L-threonine => 2-Amino-3-oxo-4-phosphonooxybutyrate. O-Phospho-4-hydroxy-L-threonine + NAD+ <=> 2-Amino-3-oxo-4-phosphonooxybutyrate + NADH + H+ (R05681, EC 1.1.1.262). Catalysed by 4-hydroxythreonine-4-phosphate dehydrogenase: pdxA (K7H21_23700).
(5) 2-Amino-3-oxo-4-phosphonooxybutyrate => 3-Amino-2-oxopropyl phosphate. 2-Amino-3-oxo-4-phosphonooxybutyrate <=> 3-Amino-2-oxopropyl phosphate + CO2 (R07406, EC 1.1.1.262). Catalysed by 4-hydroxythreonine-4-phosphate dehydrogenase: pdxA.
(6) 3-Amino-2-oxopropyl phosphate => Pyridoxine phosphate. 3-Amino-2-oxopropyl phosphate + 1-Deoxy-D-xylulose 5-phosphate <=> Pyridoxine phosphate + Orthophosphate + 2 H2O (R05838, EC 2.6.99.2). Catalysed by pyridoxine 5-phosphate synthase: pdxJ (K7H21_07010).
(7) Pyridoxine phosphate => Pyridoxal phosphate. Pyridoxine phosphate + Oxygen <=> Hydrogen peroxide + Pyridoxal phosphate (R00278, EC 1.4.3.5). Catalysed by pyridoxamine 5'-phosphate oxidase: pdxH (K7H21_12490).

De novo pyrimidine biosynthesis, glutamine (+ PRPP) => UMP (module M00051, complete in this genome):
(1) L-Glutamine => Carbamoyl phosphate. 2 ATP + L-Glutamine + HCO3- + H2O <=> 2 ADP + Orthophosphate + L-Glutamate + Carbamoyl phosphate (R00575, EC 6.3.5.5). Catalysed by carbamoyl-phosphate synthase large subunit: carB (K7H21_23740); carbamoyl-phosphate synthase small subunit: carA (K7H21_23745).
(2) Carbamoyl phosphate => N-Carbamoyl-L-aspartate. Carbamoyl phosphate + L-Aspartate <=> Orthophosphate + N-Carbamoyl-L-aspartate (R01397, EC 2.1.3.2). Catalysed by aspartate carbamoyltransferase catalytic subunit: pyrB (K7H21_25050); aspartate carbamoyltransferase regulatory subunit: pyrI (K7H21_25055).
(3) N-Carbamoyl-L-aspartate => (S)-Dihydroorotate. (S)-Dihydroorotate + H2O <=> N-Carbamoyl-L-aspartate (R01993, EC 3.5.2.3). Catalysed by dihydroorotase: pyrC (K7H21_17030), K7H21_25145.
(4) (S)-Dihydroorotate => Orotate. (S)-Dihydroorotate + Quinone <=> Orotate + Hydroquinone (R01868, EC 1.3.5.2). Catalysed by dihydroorotate dehydrogenase: pyrD (K7H21_17985).
(5) Orotate + 5-Phospho-alpha-D-ribose 1-diphosphate => Orotidine 5'-phosphate. Orotidine 5'-phosphate + Diphosphate <=> Orotate + 5-Phospho-alpha-D-ribose 1-diphosphate (R01870, EC 2.4.2.10). Catalysed by orotate phosphoribosyltransferase: pyrE (K7H21_00600).
(6) Orotidine 5'-phosphate => UMP. Orotidine 5'-phosphate <=> UMP + CO2 (R00965, EC 4.1.1.23). Catalysed by orotidine-5'-phosphate decarboxylase: pyrF (K7H21_16105).

Pyrimidine ribonucleotide biosynthesis, UMP => UDP/UTP,CDP/CTP (module M00052, complete in this genome):
(1) UMP <=> UDP. ATP + UMP <=> ADP + UDP (R00158, EC 2.7.4.22). Catalysed by uridylate kinase: pyrH (K7H21_23015).
(2) UDP <=> UTP. ATP + UDP <=> ADP + UTP (R00156, EC 2.7.4.6). Catalysed by nucleoside-diphosphate kinase: ndk (K7H21_07220).
(3) UTP => CTP. ATP + UTP + Ammonia <=> ADP + Orthophosphate + CTP (R00571, EC 6.3.4.2). Catalysed by CTP synthase: pyrG (K7H21_05465), K7H21_17805. Alternatively: ATP + UTP + L-Glutamine + H2O <=> ADP + Orthophosphate + CTP + L-Glutamate (R00573, EC 6.3.4.2). Catalysed by CTP synthase: pyrG, K7H21_17805.
(4) CTP <=> CDP. ATP + CDP <=> ADP + CTP (R00570, EC 2.7.4.6). Catalysed by nucleoside-diphosphate kinase: ndk.

Pantothenate biosynthesis, valine/L-aspartate => pantothenate (module M00119, complete in this genome):
(1) L-Valine <=> 3-Methyl-2-oxobutanoic acid. L-Valine + 2-Oxoglutarate <=> 3-Methyl-2-oxobutanoic acid + L-Glutamate (R01214, EC 2.6.1.42). Catalysed by branched-chain amino acid aminotransferase: K7H21_27085.
(2) 3-Methyl-2-oxobutanoic acid => 2-Dehydropantoate. 5,10-Methylenetetrahydrofolate + 3-Methyl-2-oxobutanoic acid + H2O <=> Tetrahydrofolate + 2-Dehydropantoate (R01226, EC 2.1.2.11). Catalysed by 3-methyl-2-oxobutanoate hydroxymethyltransferase: panB (K7H21_23235).
(3) 2-Dehydropantoate => (R)-Pantoate. (R)-Pantoate + NADP+ <=> 2-Dehydropantoate + NADPH + H+ (R02472, EC 1.1.1.169). Catalysed by 2-dehydropantoate 2-reductase: K7H21_07305, K7H21_14625, panE (K7H21_21850).
(4) New starting compound: L-Aspartate => beta-Alanine. L-Aspartate <=> beta-Alanine + CO2 (R00489, EC 4.1.1.11). Catalysed by aspartate 1-decarboxylase: panD (K7H21_23245).
(5) (R)-Pantoate + beta-Alanine => Pantothenate. ATP + (R)-Pantoate + beta-Alanine <=> AMP + Diphosphate + Pantothenate (R02473, EC 6.3.2.1). Catalysed by pantoate--beta-alanine ligase: panC (K7H21_23240).

Coenzyme A biosynthesis, pantothenate => CoA (module M00120, complete in this genome):
(1) Pantothenate => D-4'-Phosphopantothenate. ATP + Pantothenate <=> ADP + D-4'-Phosphopantothenate (R03018, EC 2.7.1.33). Catalysed by type I pantothenate kinase: coaA (K7H21_26605).
(2) D-4'-Phosphopantothenate => (R)-4'-Phosphopantothenoyl-L-cysteine. CTP + D-4'-Phosphopantothenate + L-Cysteine <=> CMP + Diphosphate + (R)-4'-Phosphopantothenoyl-L-cysteine (R04231, EC 6.3.2.5). Catalysed by phosphopantothenoylcysteine decarboxylase / phosphopantothenate---cysteine ligase: coaBC (K7H21_00615).
(3) (R)-4'-Phosphopantothenoyl-L-cysteine => Pantetheine 4'-phosphate. (R)-4'-Phosphopantothenoyl-L-cysteine <=> Pantetheine 4'-phosphate + CO2 (R03269, EC 4.1.1.36). Catalysed by phosphopantothenoylcysteine decarboxylase / phosphopantothenate---cysteine ligase: coaBC.
(4) Pantetheine 4'-phosphate => Dephospho-CoA. ATP + Pantetheine 4'-phosphate <=> Diphosphate + Dephospho-CoA (R03035, EC 2.7.7.3). Catalysed by pantetheine-phosphate adenylyltransferase: coaD (K7H21_00660).
(5) Dephospho-CoA => CoA. ATP + Dephospho-CoA <=> ADP + CoA (R00130, EC 2.7.1.24). Catalysed by dephospho-CoA kinase: coaE (K7H21_23410).

Biotin biosynthesis, pimeloyl-ACP/CoA => biotin (module M00123, complete in this genome):
(1) Pimeloyl-[acyl-carrier protein] => 8-Amino-7-oxononanoate. Pimeloyl-[acyl-carrier protein] + L-Alanine <=> 8-Amino-7-oxononanoate + Acyl-carrier protein + CO2 (R10124, EC 2.3.1.47). Catalysed by 8-amino-7-oxononanoate synthase: bioF (K7H21_19235).
(2) New starting compound: Pimeloyl-CoA => 8-Amino-7-oxononanoate. Pimeloyl-CoA + L-Alanine <=> 8-Amino-7-oxononanoate + CoA + CO2 (R03210, EC 2.3.1.47). Catalysed by 8-amino-7-oxononanoate synthase: bioF.
(3) 8-Amino-7-oxononanoate => 7,8-Diaminononanoate. S-Adenosyl-L-methionine + 8-Amino-7-oxononanoate <=> S-Adenosyl-4-methylthio-2-oxobutanoate + 7,8-Diaminononanoate (R03231, EC 2.6.1.62). Catalysed by adenosylmethionine---8-amino-7-oxononanoate aminotransferase: bioA (K7H21_19245).
(4) 7,8-Diaminononanoate => Dethiobiotin. ATP + 7,8-Diaminononanoate + CO2 <=> ADP + Orthophosphate + Dethiobiotin (R03182, EC 6.3.3.3). Catalysed by dethiobiotin synthetase: bioD (K7H21_12940), bioD (K7H21_19225).
(5) Dethiobiotin => Biotin. Dethiobiotin + Sulfur donor + 2 S-Adenosyl-L-methionine + 2 e- + 2 H+ <=> Biotin + 2 L-Methionine + 2 5'-Deoxyadenosine (R01078, EC 2.8.1.6). Catalysed by biotin synthase: bioB (K7H21_19240).

Molybdenum cofactor biosynthesis, GTP => molybdenum cofactor (module M00880, complete in this genome):
(1) GTP => (8S)-3',8-Cyclo-7,8-dihydroguanosine 5'-triphosphate. GTP + S-Adenosyl-L-methionine + Reduced acceptor <=> (8S)-3',8-Cyclo-7,8-dihydroguanosine 5'-triphosphate + 5'-Deoxyadenosine + L-Methionine + Acceptor (R09394, EC 4.1.99.22). Catalysed by GTP 3',8-cyclase: moaA (K7H21_19190).
(2) (8S)-3',8-Cyclo-7,8-dihydroguanosine 5'-triphosphate => Precursor Z. (8S)-3',8-Cyclo-7,8-dihydroguanosine 5'-triphosphate + H2O <=> Precursor Z + Diphosphate (R11372, EC 4.6.1.17). Catalysed by cyclic pyranopterin monophosphate synthase: moaC (K7H21_19180).
(3) Precursor Z => Molybdopterin. Precursor Z + 2 Thiocarboxy-[sulfur-carrier protein] <=> Molybdopterin + 2 Sulfur-carrier protein (R09395, EC 2.8.1.12). Catalysed by molybdopterin synthase catalytic subunit: moaE (K7H21_19170).
(4) Molybdopterin => Adenylated molybdopterin. ATP + Molybdopterin <=> Diphosphate + Adenylated molybdopterin (R09726, EC 2.7.7.75). Catalysed by molybdopterin adenylyltransferase: moaB (K7H21_19185); molybdopterin adenylyltransferase: mog (K7H21_23950).
(5) Adenylated molybdopterin => Molybdoenzyme molybdenum cofactor. Adenylated molybdopterin + Molybdate <=> Molybdoenzyme molybdenum cofactor + AMP + H2O (R09735, EC 2.10.1.1). Catalysed by molybdopterin molybdotransferase: moeA (K7H21_18915).

Adenine ribonucleotide biosynthesis, IMP => ADP,ATP (module M00049, complete in this genome):
(1) IMP => N6-(1,2-Dicarboxyethyl)-AMP. GTP + IMP + L-Aspartate <=> GDP + Orthophosphate + N6-(1,2-Dicarboxyethyl)-AMP (R01135, EC 6.3.4.4). Catalysed by adenylosuccinate synthase: K7H21_25465.
(2) N6-(1,2-Dicarboxyethyl)-AMP => AMP. N6-(1,2-Dicarboxyethyl)-AMP <=> Fumarate + AMP (R01083, EC 4.3.2.2). Catalysed by adenylosuccinate lyase: purB (K7H21_16720).
(3) AMP => ADP. ATP + AMP <=> 2 ADP (R00127, EC 2.7.4.3). Catalysed by adenylate kinase: adk (K7H21_21445).
(4) ADP => ATP. ATP + NDP <=> ADP + Nucleoside triphosphate (R00331, EC 2.7.4.6). Catalysed by nucleoside-diphosphate kinase: ndk.

Lipoic acid biosynthesis, plants and bacteria, octanoyl-ACP => dihydrolipoyl-E2/H (module M00881, complete in this genome):
(1) Octanoyl-[acp] => [Lipoyl-carrier protein E2]-N6-octanoyl-L-lysine. Octanoyl-[acp] + Lipoyl-carrier protein E2 <=> [Lipoyl-carrier protein E2]-N6-octanoyl-L-lysine + Acyl-carrier protein (R12427, EC 2.3.1.181). Catalysed by lipoyl(octanoyl) transferase: lipB (K7H21_20050).
(2) [Lipoyl-carrier protein E2]-N6-octanoyl-L-lysine => Enzyme N6-(dihydrolipoyl)lysine. [Lipoyl-carrier protein E2]-N6-octanoyl-L-lysine + [Fe-S] cluster scaffold protein carrying a [4Fe-4S]2+ cluster + 2 S-Adenosyl-L-methionine + 2 Reduced [2Fe-2S] ferredoxin + 8 H+ <=> Enzyme N6-(dihydrolipoyl)lysine + [Fe-S] cluster scaffold protein + 2 Hydrogen sulfide + 4 Fe2+ + 2 L-Methionine + 2 5'-Deoxyadenosine + 2 Oxidized [2Fe-2S] ferredoxin (R12423, EC 2.8.1.8). Catalysed by lipoyl synthase: lipA (K7H21_20060).
(3) From the substrate of step 1: Octanoyl-[acp] => [Glycine cleavage system H]-N6-octanoyl-L-lysine. Octanoyl-[acp] + Glycine cleavage system H <=> [Glycine cleavage system H]-N6-octanoyl-L-lysine + Acyl-carrier protein (R12428, EC 2.3.1.181). Catalysed by lipoyl(octanoyl) transferase: lipB.
(4) [Glycine cleavage system H]-N6-octanoyl-L-lysine => Dihydrolipoylprotein. [Glycine cleavage system H]-N6-octanoyl-L-lysine + [Fe-S] cluster scaffold protein carrying a [4Fe-4S]2+ cluster + 2 S-Adenosyl-L-methionine + 2 Reduced [2Fe-2S] ferredoxin + 8 H+ <=> Dihydrolipoylprotein + [Fe-S] cluster scaffold protein + 2 Hydrogen sulfide + 4 Fe2+ + 2 L-Methionine + 2 5'-Deoxyadenosine + 2 Oxidized [2Fe-2S] ferredoxin (R12424, EC 2.8.1.8). Catalysed by lipoyl synthase: lipA.

Glutathione biosynthesis, glutamate => glutathione (module M00118, complete in this genome):
(1) L-Glutamate => gamma-L-Glutamyl-L-cysteine. ATP + L-Glutamate + L-Cysteine <=> ADP + Orthophosphate + gamma-L-Glutamyl-L-cysteine (R00894, EC 6.3.2.2). Catalysed by glutamate---cysteine ligase: gshA (K7H21_06145).
(2) gamma-L-Glutamyl-L-cysteine => Glutathione. ATP + gamma-L-Glutamyl-L-cysteine + Glycine <=> ADP + Orthophosphate + Glutathione (R00497, EC 6.3.2.3). Catalysed by glutathione synthase: gshB (K7H21_03910).

Cobalamin biosynthesis, anaerobic, uroporphyrinogen III => sirohydrochlorin => cobyrinate a,c-diamide (module M00924, partly present):
(1) Uroporphyrinogen III => Precorrin 2. Reaction R03194 (cysG, hemX), as in step 6 of module M00846.
(2) Precorrin 2 => Sirohydrochlorin. Reaction R03947 (cysG), as in step 7 of module M00846.
(3) Sirohydrochlorin => Cobalt-sirohydrochlorin. Sirohydrochlorin + Cobalt ion <=> Cobalt-sirohydrochlorin + 2 H+ (R05807, EC 4.99.1.3). Catalysed by sirohydrochlorin cobaltochelatase: K7H21_05225.
(4) Cobalt-sirohydrochlorin => Cobalt-factor III. Cobalt-sirohydrochlorin + S-Adenosyl-L-methionine <=> Cobalt-factor III + S-Adenosyl-L-homocysteine (R05808, EC 2.1.1.151). Catalysed by precorrin-2/cobalt-factor-2 C20-methyltransferase: K7H21_05230.
(5) Cobalt-factor III => Cobalt-precorrin 4. S-Adenosyl-L-methionine + Cobalt-factor III + Reduced acceptor <=> S-Adenosyl-L-homocysteine + Cobalt-precorrin 4 + Acceptor (R11580, EC 2.1.1.272). Catalysed by precorrin-3B C17-methyltransferase / cobalt-factor III methyltransferase: K7H21_05215.
(6) Cobalt-precorrin 4 => Cobalt-precorrin 5A. Cobalt-precorrin 4 + S-Adenosyl-L-methionine <=> Cobalt-precorrin 5A + S-Adenosyl-L-homocysteine (R05810, EC 2.1.1.271). Catalysed by precorrin-4/cobalt-precorrin-4 C11-methyltransferase: K7H21_05205.
(7) Cobalt-precorrin 5A => Cobalt-precorrin 5B. Cobalt-precorrin 5A + H2O <=> Cobalt-precorrin 5B + Acetaldehyde (R07772, EC 3.7.1.12). Catalysed by cobalt-precorrin 5A hydrolase: cbiG (K7H21_05210).
(8) Cobalt-precorrin 5B => Cobalt-precorrin 6. Cobalt-precorrin 5B + S-Adenosyl-L-methionine <=> Cobalt-precorrin 6 + S-Adenosyl-L-homocysteine (R07773, EC 2.1.1.195). Catalysed by cobalt-precorrin-5B (C1)-methyltransferase: cbiD (K7H21_05190).
(9) Cobalt-precorrin 6 => Cobalt-dihydro-precorrin 6. Cobalt-precorrin 6 + NADH + H+ <=> Cobalt-dihydro-precorrin 6 + NAD+ (R05812, EC 1.3.1.106). Catalysed by precorrin-6A/cobalt-precorrin-6A reductase: K7H21_05220.
(10) Cobalt-dihydro-precorrin 6 => Cobalt-precorrin 7. Cobalt-dihydro-precorrin 6 + S-Adenosyl-L-methionine <=> Cobalt-precorrin 7 + S-Adenosyl-L-homocysteine + CO2 (R07774, EC 2.1.1.196). Catalysed by cobalt-precorrin-6B (C15)-methyltransferase: K7H21_05200.
(11) Cobalt-precorrin 7 => Cobalt-precorrin 8. Cobalt-precorrin 7 + S-Adenosyl-L-methionine <=> Cobalt-precorrin 8 + S-Adenosyl-L-homocysteine (R07775, EC 2.1.1.289). Catalysed by cobalt-precorrin-7 (C5)-methyltransferase: K7H21_05195.
(12) Cobalt-precorrin 8 <=> Cobyrinate (R05814, EC 5.4.99.60). Catalysed by precorrin-8X/cobalt-precorrin-8 methylmutase: K7H21_05185.
(13) Cobyrinate => Cob(II)yrinate a,c diamide. Cobyrinate + 2 L-Glutamine + 2 ATP + 2 H2O <=> Cob(II)yrinate a,c diamide + 2 L-Glutamate + 2 ADP + 2 Orthophosphate (R05815, EC 6.3.5.11). Catalysed by cobyrinic acid a,c-diamide synthase: K7H21_05175.

Cobalamin biosynthesis, aerobic, uroporphyrinogen III => precorrin 2 => cobyrinate a,c-diamide (module M00925, partly present):
(1) Uroporphyrinogen III => Precorrin 2. Reaction R03194 (cysG, hemX), as in step 6 of module M00846.
(2) Precorrin 2 => Precorrin 3A. S-Adenosyl-L-methionine + Precorrin 2 <=> S-Adenosyl-L-homocysteine + Precorrin 3A + H+ (R03948, EC 2.1.1.130). Catalysed by precorrin-2/cobalt-factor-2 C20-methyltransferase: K7H21_05230.
(3) Precorrin 3A => Precorrin 3B. Reaction R05217. No gene is listed for this step.
(4) Precorrin 3B => Precorrin 4. S-Adenosyl-L-methionine + Precorrin 3B <=> S-Adenosyl-L-homocysteine + Precorrin 4 (R05180, EC 2.1.1.131). Catalysed by precorrin-3B C17-methyltransferase / cobalt-factor III methyltransferase: K7H21_05215.
(5) Precorrin 4 => Precorrin 5. S-Adenosyl-L-methionine + Precorrin 4 <=> S-Adenosyl-L-homocysteine + Precorrin 5 (R05181, EC 2.1.1.133). Catalysed by precorrin-4/cobalt-precorrin-4 C11-methyltransferase: K7H21_05205.
(6) Precorrin 5 => Precorrin 6X. Reaction R05219. No gene is listed for this step.
(7) Precorrin 6X => Precorrin 6Y. Precorrin 6Y + NADP+ <=> Precorrin 6X + NADPH + H+ (R05150, EC 1.3.1.54). Catalysed by precorrin-6A/cobalt-precorrin-6A reductase: K7H21_05220.
(8) Precorrin 6Y => Precorrin 8X. Reaction R05149. No gene is listed for this step.
(9) Precorrin 8X <=> Hydrogenobyrinate (R05177, EC 5.4.99.61). Catalysed by precorrin-8X/cobalt-precorrin-8 methylmutase: K7H21_05185.
(10) Hydrogenobyrinate => Hydrogenobyrinate a,c diamide. Hydrogenobyrinate + 2 L-Glutamine + 2 ATP + 2 H2O <=> Hydrogenobyrinate a,c diamide + 2 Orthophosphate + 2 L-Glutamate + 2 ADP (R05224, EC 6.3.5.9). Catalysed by cobyrinic acid a,c-diamide synthase: K7H21_05175.
(11) Hydrogenobyrinate a,c diamide => Cob(II)yrinate a,c diamide. Reaction R05227. No gene is listed for this step.

C1-unit interconversion, prokaryotes (module M00140, partly present):
(1) Tetrahydrofolate => 5,10-Methylenetetrahydrofolate. 5,10-Methylenetetrahydrofolate + Glycine + H2O <=> Tetrahydrofolate + L-Serine (R00945, EC 2.1.2.1). Catalysed by glycine hydroxymethyltransferase: K7H21_07075.
(2) 5,10-Methylenetetrahydrofolate <=> 5,10-Methenyltetrahydrofolate. 5,10-Methylenetetrahydrofolate + NADP+ <=> 5,10-Methenyltetrahydrofolate + NADPH (R01220, EC 1.5.1.5). Catalysed by methylenetetrahydrofolate dehydrogenase (NADP+) / methenyltetrahydrofolate cyclohydrolase: folD (K7H21_21205).
(3) 5,10-Methenyltetrahydrofolate <=> 10-Formyltetrahydrofolate. 5,10-Methenyltetrahydrofolate + H2O <=> 10-Formyltetrahydrofolate + H+ (R01655, EC 3.5.4.9). Catalysed by methylenetetrahydrofolate dehydrogenase (NADP+) / methenyltetrahydrofolate cyclohydrolase: folD.
(4) 10-Formyltetrahydrofolate => Tetrahydrofolate. Reaction R00943. No gene is listed for this step.

Further reactions:
* Coproporphyrin III => Fe-coproporphyrin III. Fe-coproporphyrin III + 2 H+ <=> Coproporphyrin III + Fe2+ (R11329, EC 4.99.1.9). Catalysed by protoporphyrin/coproporphyrin ferrochelatase: hemH.
* D-Fructose 6-phosphate => D-Mannose 6-phosphate. D-Mannose 6-phosphate <=> D-Fructose 6-phosphate (R00772, EC 5.3.1.8). Catalysed by mannose-6-phosphate isomerase: manA (K7H21_12620).
* D-Glucose 1-phosphate => UDP-glucose. UTP + D-Glucose 1-phosphate <=> Diphosphate + UDP-glucose (R00289, EC 2.7.7.9). Catalysed by UTP--glucose-1-phosphate uridylyltransferase: galF (K7H21_09295), galU (K7H21_11440).
* UDP-glucose => UDP-glucuronate. UDP-glucose + H2O + 2 NAD+ <=> UDP-glucuronate + 2 NADH + 2 H+ (R00286, EC 1.1.1.22). Catalysed by UDPglucose 6-dehydrogenase: ugd (K7H21_09390).
* Thiamin monophosphate => Thiamine. Thiamin monophosphate + H2O <=> Thiamine + Orthophosphate (R02135, EC 3.1.3.1). Catalysed by alkaline phosphatase: phoA.
* 8-Amino-7-(carboxyamino)nonanoate => Dethiobiotin. 8-Amino-7-(carboxyamino)nonanoate + ATP <=> Dethiobiotin + ADP + Orthophosphate (R12934, EC 6.3.3.3). Catalysed by dethiobiotin synthetase: bioD.
* Chorismate => 4-Amino-4-deoxychorismate. Chorismate + L-Glutamine <=> 4-Amino-4-deoxychorismate + L-Glutamate (R01716, EC 2.6.1.85). Catalysed by para-aminobenzoate synthetase component II: pabA (K7H21_02005); para-aminobenzoate synthetase component I: pabB (K7H21_10870).
* 4-Amino-4-deoxychorismate => 4-Aminobenzoate. 4-Amino-4-deoxychorismate <=> 4-Aminobenzoate + Pyruvate (R05553, EC 4.1.3.38). Catalysed by 4-amino-4-deoxychorismate lyase: pabC (K7H21_16920).
* Phylloquinone => Phylloquinol. Phylloquinone + NADH + H+ <=> Phylloquinol + NAD+ (R03816, EC 1.6.5.2). Catalysed by NAD(P)H dehydrogenase (quinone): K7H21_24600, K7H21_25745; NAD(P)H dehydrogenase (quinone): wrbA (K7H21_17275); NAD(P)H dehydrogenase (quinone): K7H21_25315.
* Heme => Heme O. Heme + H2O + trans,trans-Farnesyl diphosphate <=> Heme O + Diphosphate (R07411, EC 2.5.1.141). Catalysed by heme o synthase: cyoE (K7H21_21785).
* GTP => 7,8-Dihydroneopterin 3'-triphosphate. GTP + H2O <=> 7,8-Dihydroneopterin 3'-triphosphate + Formate (R00424, EC 3.5.4.16). Catalysed by GTP cyclohydrolase IA: folE.
* 7,8-Dihydroneopterin 3'-triphosphate => 6-Pyruvoyltetrahydropterin. 7,8-Dihydroneopterin 3'-triphosphate <=> 6-Pyruvoyltetrahydropterin + Triphosphate (R04286, EC 4.2.3.12). Catalysed by 6-pyruvoyltetrahydropterin/6-carboxytetrahydropterin synthase: queD (K7H21_05500).
* 4-Methyl-5-(2-phosphooxyethyl)thiazole + 4-Amino-5-hydroxymethyl-2-methylpyrimidine diphosphate => Thiamin monophosphate. 4-Amino-5-hydroxymethyl-2-methylpyrimidine diphosphate + 4-Methyl-5-(2-phosphooxyethyl)thiazole <=> Diphosphate + Thiamin monophosphate (R03223, EC 2.5.1.3). Catalysed by thiamine-phosphate pyrophosphorylase: thiE.
* Menaquinone => Menaquinol. Menaquinone + H+ + NADH <=> Menaquinol + NAD+ (R02964, EC 1.6.5.2). Catalysed by NAD(P)H dehydrogenase (quinone): K7H21_24600, K7H21_25745; NAD(P)H dehydrogenase (quinone): wrbA; NAD(P)H dehydrogenase (quinone): K7H21_25315.
* NAD+ => NADP+. ATP + NAD+ <=> ADP + NADP+ (R00104, EC 2.7.1.23). Catalysed by NAD+ kinase: nadK (K7H21_06745).
* 6-Hydroxymethyl-7,8-dihydropterin diphosphate => N-[(7,8-Dihydropterin-6-yl)methyl]-4-(beta-D-ribofuranosyl)aniline 5'-phosphate. 6-Hydroxymethyl-7,8-dihydropterin diphosphate + 4-(beta-D-Ribofuranosyl)aniline 5'-phosphate <=> N-[(7,8-Dihydropterin-6-yl)methyl]-4-(beta-D-ribofuranosyl)aniline 5'-phosphate + Diphosphate (R10339, EC 2.5.1.105). Catalysed by 7,8-dihydropterin-6-yl-methyl-4-(beta-D-ribofuranosyl)aminobenzene 5'-phosphate synthase: K7H21_14980.
* Dihydrofolate <=> Folate. Dihydrofolate + NAD+ <=> Folate + NADH + H+ (R02235, EC 1.5.1.3). Catalysed by dihydrofolate reductase: folA.
* Folate => Tetrahydrofolate. Tetrahydrofolate + 2 NAD+ <=> Folate + 2 NADH + 2 H+ (R00937, EC 1.5.1.3). Catalysed by dihydrofolate reductase: folA.
* Tetrahydrofolate <=> THF-L-glutamate. ATP + Tetrahydrofolate + L-Glutamate <=> ADP + Orthophosphate + THF-L-glutamate (R00942, EC 6.3.2.17). Catalysed by dihydrofolate synthase / folylpolyglutamate synthase: folC.
* Folate => Tetrahydrofolate. Tetrahydrofolate + 2 NADP+ <=> Folate + 2 NADPH + 2 H+ (R00940, EC 1.5.1.3). Catalysed by dihydrofolate reductase: folA.
* Dihydrofolate <=> Folate. Dihydrofolate + NADP+ <=> Folate + NADPH + H+ (R02236, EC 1.5.1.3). Catalysed by dihydrofolate reductase: folA.
* UDP-glucuronate <=> UDP-D-galacturonate (R01385, EC 5.1.3.6). Catalysed by UDP-glucuronate 4-epimerase: K7H21_09400.
* Thiamine => 5-(2-Hydroxyethyl)-4-methylthiazole + 4-Amino-5-hydroxymethyl-2-methylpyrimidine. Thiamine + H2O <=> 4-Amino-5-hydroxymethyl-2-methylpyrimidine + 5-(2-Hydroxyethyl)-4-methylthiazole + H+ (R02133, EC 3.5.99.2). Catalysed by thiaminase (transcriptional activator TenA): K7H21_14085, K7H21_14390.
* 4-Amino-5-hydroxymethyl-2-methylpyrimidine => 4-Amino-2-methyl-5-(phosphooxymethyl)pyrimidine. ATP + 4-Amino-5-hydroxymethyl-2-methylpyrimidine <=> ADP + 4-Amino-2-methyl-5-(phosphooxymethyl)pyrimidine (R03471, EC 2.7.1.49). Catalysed by hydroxymethylpyrimidine/phosphomethylpyrimidine kinase: thiD.
* 5-(2-Hydroxyethyl)-4-methylthiazole => 4-Methyl-5-(2-phosphooxyethyl)thiazole. ATP + 5-(2-Hydroxyethyl)-4-methylthiazole <=> ADP + 4-Methyl-5-(2-phosphooxyethyl)thiazole (R04448, EC 2.7.1.50). Catalysed by hydroxyethylthiazole kinase: thiM (K7H21_08990).
* Enzyme N6-(dihydrolipoyl)lysine <=> Enzyme N6-(lipoyl)lysine. Enzyme N6-(dihydrolipoyl)lysine + NAD+ <=> Enzyme N6-(lipoyl)lysine + NADH + H+ (R07618, EC 1.8.1.4). Catalysed by dihydrolipoyl dehydrogenase: lpdA (K7H21_14185), lpdA (K7H21_23340).
* Pyridoxal <=> Pyridoxal phosphate. ATP + Pyridoxal <=> ADP + Pyridoxal phosphate (R00174, EC 2.7.1.35). Catalysed by pyridoxine kinase: pdxK (K7H21_07665), pdxY (K7H21_12500).
* L-Methionine => S-Adenosyl-L-methionine. Orthophosphate + Diphosphate + S-Adenosyl-L-methionine <=> ATP + L-Methionine + H2O (R00177, EC 2.5.1.6). Catalysed by S-adenosylmethionine synthetase: metK (K7H21_03935).
* Nicotinamide => Nicotinate. Nicotinamide + H2O <=> Nicotinate + Ammonia (R01268, EC 3.5.1.19). Catalysed by nicotinamidase/pyrazinamidase: pncA (K7H21_16475).
* Nicotinate => Nicotinate D-ribonucleotide. Nicotinate D-ribonucleotide + Diphosphate + ADP + Orthophosphate <=> Nicotinate + 5-Phospho-alpha-D-ribose 1-diphosphate + ATP + H2O + H+ (R01724, EC 6.3.4.21). Catalysed by nicotinate phosphoribosyltransferase: pncB (K7H21_18010).
* Cob(I)alamin => Cobamide coenzyme. ATP + Cob(I)alamin <=> Triphosphate + Cobamide coenzyme (R01492, EC 2.5.1.154, 2.5.1.17). Catalysed by ethanolamine utilization cobalamin adenosyltransferase: eutT (K7H21_07525); cob(I)alamin adenosyltransferase: cobO.
* Pyridoxine <=> Pyridoxine phosphate. ATP + Pyridoxine <=> ADP + Pyridoxine phosphate (R01909, EC 2.7.1.35). Catalysed by pyridoxine kinase: pdxK, pdxY.
* L-Cysteine => [Enzyme]-S-sulfanylcysteine. [Enzyme]-cysteine + L-Cysteine <=> [Enzyme]-S-sulfanylcysteine + L-Alanine (R07460, EC 2.8.1.7). Catalysed by cysteine desulfurase: K7H21_05530, iscS (K7H21_07145), nifS (K7H21_09550).
* Octanoic acid => [Lipoyl-carrier protein E2]-N6-octanoyl-L-lysine. ATP + Octanoic acid + Lipoyl-carrier protein E2 <=> [Lipoyl-carrier protein E2]-N6-octanoyl-L-lysine + AMP + Diphosphate (R12429, EC 6.3.1.20). Catalysed by lipoate---protein ligase: lplA (K7H21_24075).
* 7,8-Dihydrobiopterin => Tetrahydrobiopterin. Tetrahydrobiopterin + NADP+ <=> 7,8-Dihydrobiopterin + NADPH + H+ (R11765, EC 1.5.1.3). Catalysed by dihydrofolate reductase: folA.
* THF-polyglutamate <=> THF-polyglutamate. ATP + THF-polyglutamate(n) + L-Glutamate <=> ADP + Orthophosphate + THF-polyglutamate(n+1) (R04241, EC 6.3.2.17). Catalysed by dihydrofolate synthase / folylpolyglutamate synthase: folC.

Other genes on the map:
* K7H21_03025: SCP2 domain-containing protein [K24843]

Modules complete in this genome:
* Riboflavin biosynthesis, plants and bacteria, GTP => riboflavin/FMN/FAD (M00125)
* Tetrahydrofolate biosynthesis, GTP => THF (M00126)
* Thiamine biosynthesis, prokaryotes, AIR (+ DXP/tyrosine) => TMP/TPP (M00127)
* Adenine ribonucleotide biosynthesis, IMP => ADP,ATP (M00049)
* De novo pyrimidine biosynthesis, glutamine (+ PRPP) => UMP (M00051)
* Pyrimidine ribonucleotide biosynthesis, UMP => UDP/UTP,CDP/CTP (M00052)
* NAD biosynthesis, aspartate => quinolinate => NAD (M00115)
* Menaquinone biosynthesis, chorismate (+ polyprenyl-PP) => menaquinol (M00116)
* Ubiquinone biosynthesis, prokaryotes, chorismate (+ polyprenyl-PP) => ubiquinol (M00117)
* Glutathione biosynthesis, glutamate => glutathione (M00118)
* Pantothenate biosynthesis, valine/L-aspartate => pantothenate (M00119)
* Coenzyme A biosynthesis, pantothenate => CoA (M00120)
* Heme biosynthesis, plants and bacteria, glutamate => heme (M00121)
* Cobalamin biosynthesis, cobyrinate a,c-diamide => cobalamin (M00122)
* Biotin biosynthesis, pimeloyl-ACP/CoA => biotin (M00123)
* Pyridoxal phosphate biosynthesis, erythrose-4P => pyridoxal-P (M00124)
* Pimeloyl-ACP biosynthesis, BioC-BioH pathway, malonyl-ACP => pimeloyl-ACP (M00572)
* Siroheme biosynthesis, glutamyl-tRNA => siroheme (M00846)
* Lipoic acid biosynthesis, plants and bacteria, octanoyl-ACP => dihydrolipoyl-E2/H (M00881)
* Molybdenum cofactor biosynthesis, GTP => molybdenum cofactor (M00880)
* Ubiquinone biosynthesis, O2-independent, prokaryotes, chorismate (+ polyprenyl-PP) => ubiquinol (M00989)
